A KEGG organism pathway
Organism: Klebsiella pneumoniae subsp. pneumoniae ATCC 43816 KPPR1 (Prokaryotes > Bacteria > Enterobacteria > Klebsiella)
Projected from a reference pathway through KEGG orthologs, so not all of it need apply to this organism.

Reaction sequence 1 (genes listed for only part of it):
1) L-Glutamate => 4-Aminobutanoate. Reaction R00261. No gene is listed for this step.
2) 4-Aminobutanoate <=> Succinate semialdehyde. 4-Aminobutanoate + 2-Oxoglutarate <=> Succinate semialdehyde + L-Glutamate (R01648, EC 2.6.1.19). Catalysed by 4-aminobutyrate aminotransferase: gabT2 (VK055_3645); 4-aminobutyrate aminotransferase / (S)-3-amino-2-methylpropionate transaminase / 5-aminovalerate transaminase: gabT (VK055_2311).
3) Succinate semialdehyde => Succinate. Succinate semialdehyde + NAD+ + H2O <=> Succinate + NADH + H+ (R00713, EC 1.2.1.16, 1.2.1.24). Catalysed by succinate-semialdehyde dehydrogenase / glutarate-semialdehyde dehydrogenase: VK055_1465, VK055_2310, VK055_2667; succinate-semialdehyde dehydrogenase: VK055_0855. Alternatively: Succinate semialdehyde + NADP+ + H2O <=> Succinate + NADPH + H+ (R00714, EC 1.2.1.16, 1.2.1.79). Catalysed by succinate-semialdehyde dehydrogenase / glutarate-semialdehyde dehydrogenase: VK055_1465, VK055_2310, VK055_2667; succinate-semialdehyde dehydrogenase: VK055_0855.

Further reactions:
Acetyl-CoA <=> Acetoacetyl-CoA. 2 Acetyl-CoA <=> CoA + Acetoacetyl-CoA (R00238, EC 2.3.1.9). Catalysed by acetyl-CoA C-acetyltransferase: VK055_0413, VK055_0789, VK055_4254, thlA (VK055_4877).
Acetoacetate <=> (R)-3-Hydroxybutanoate. (R)-3-Hydroxybutanoate + NAD+ <=> Acetoacetate + NADH + H+ (R01361, EC 1.1.1.30). Catalysed by 3-hydroxybutyrate dehydrogenase: bdhA (VK055_0410).
Acetoacetate <=> Acetoacetyl-CoA. Succinyl-CoA + Acetoacetate <=> Succinate + Acetoacetyl-CoA (R00410, EC 2.8.3.5). Catalysed by 3-oxoacid CoA-transferase subunit A: VK055_0415; 3-oxoacid CoA-transferase subunit B: VK055_0414.
Acetoacetyl-CoA <=> Acetoacetate. Acetoacetyl-CoA + Acetate <=> Acetoacetate + Acetyl-CoA (R01359, EC 2.8.3.8). Catalysed by acetate CoA/acetoacetate CoA-transferase alpha subunit: ctfA (VK055_4880); acetate CoA/acetoacetate CoA-transferase beta subunit: atoA (VK055_4879).
Succinate <=> Fumarate. Quinone + Succinate <=> Hydroquinone + Fumarate (R02164, EC 1.3.5.1). Catalysed by succinate dehydrogenase flavoprotein subunit: sdhA (VK055_1798); succinate dehydrogenase iron-sulfur subunit: sdhB (VK055_1797); succinate dehydrogenase cytochrome b subunit: sdhC (VK055_1800); succinate dehydrogenase membrane anchor subunit: sdhD (VK055_1799); succinate dehydrogenase flavoprotein subunit: frdA (VK055_2912); succinate dehydrogenase iron-sulfur subunit: frdB (VK055_2913); succinate dehydrogenase subunit C: frdC (VK055_2914); succinate dehydrogenase subunit D: frdD (VK055_2915).
(R)-Malate <=> Pyruvate. (R)-Malate + NAD+ <=> Pyruvate + CO2 + NADH + H+ (R00215, EC 1.1.1.83). Catalysed by tartrate dehydrogenase/decarboxylase / D-malate dehydrogenase: VK055_1199, VK055_1462.
Pyruvate => Acetyl-CoA. Acetyl-CoA + Formate <=> CoA + Pyruvate (R00212, EC 2.3.1.54). Catalysed by formate C-acetyltransferase: pflB (VK055_0164), pflB2 (VK055_1553).
Pyruvate => (S)-2-Acetolactate. (S)-2-Acetolactate + CO2 <=> 2 Pyruvate (R00226, EC 2.2.1.6). Catalysed by acetolactate synthase I/II/III large subunit: alsS (VK055_0407), ilvB (VK055_2490), ilvB3 (VK055_3208), ilvB2 (VK055_3391), VK055_4122, VK055_4429; acetolactate synthase I/III small subunit: ilvN (VK055_2489), ilvN2 (VK055_3392); acetolactate synthase II small subunit: VK055_3207.
(S)-2-Acetolactate => (R)-Acetoin. (S)-2-Acetolactate <=> (R)-Acetoin + CO2 (R02948, EC 4.1.1.5). Catalysed by acetolactate decarboxylase: budA (VK055_0408).
(R)-Acetoin <=> (R,R)-Butane-2,3-diol. (R,R)-Butane-2,3-diol + NAD+ <=> (R)-Acetoin + NADH + H+ (R02946, EC 1.1.1.4). Catalysed by meso-butanediol dehydrogenase / (S,S)-butanediol dehydrogenase / diacetyl reductase: budC (VK055_0406).
Diacetyl => (R)-Acetoin. (R)-Acetoin + NAD+ <=> Diacetyl + NADH + H+ (R02855, EC 1.1.1.303). Catalysed by meso-butanediol dehydrogenase / (S,S)-butanediol dehydrogenase / diacetyl reductase: budC.
Diacetyl => (S)-Acetoin. Diacetyl + NADH + H+ <=> (S)-Acetoin + NAD+ (R09078, EC 1.1.1.304). Catalysed by meso-butanediol dehydrogenase / (S,S)-butanediol dehydrogenase / diacetyl reductase: budC.
(S)-Acetoin <=> (S,S)-Butane-2,3-diol. (S,S)-Butane-2,3-diol + NAD+ <=> (S)-Acetoin + NADH + H+ (R03707, EC 1.1.1.76). Catalysed by meso-butanediol dehydrogenase / (S,S)-butanediol dehydrogenase / diacetyl reductase: budC.
Pyruvate => Acetyl-CoA. 2 Reduced ferredoxin + Acetyl-CoA + CO2 + 2 H+ <=> 2 Oxidized ferredoxin + Pyruvate + CoA (R01196, EC 1.2.7.1). Catalysed by pyruvate-ferredoxin/flavodoxin oxidoreductase: nifJ (VK055_1056).
Butanal => Butanoyl-CoA. Butanal + CoA + NAD+ <=> Butanoyl-CoA + NADH + H+ (R01172, EC 1.2.1.10). Catalysed by acetaldehyde dehydrogenase / alcohol dehydrogenase: adhE (VK055_0254); acetaldehyde dehydrogenase: VK055_0343.
Butanoyl-CoA <=> Butanoic acid. Butanoyl-CoA + Acetate <=> Butanoic acid + Acetyl-CoA (R01179, EC 2.8.3.8). Catalysed by acetate CoA/acetoacetate CoA-transferase alpha subunit: ctfA; acetate CoA/acetoacetate CoA-transferase beta subunit: atoA.
Crotonoyl-CoA <=> (S)-3-Hydroxybutanoyl-CoA. (S)-3-Hydroxybutanoyl-CoA <=> Crotonoyl-CoA + H2O (R03026, EC 4.2.1.17). Catalysed by enoyl-CoA hydratase: VK055_1036; 3-hydroxyacyl-CoA dehydrogenase / enoyl-CoA hydratase / 3-hydroxybutyryl-CoA epimerase: fadJ (VK055_4790); 3-hydroxyacyl-CoA dehydrogenase / enoyl-CoA hydratase / 3-hydroxybutyryl-CoA epimerase / enoyl-CoA isomerase: fadB (VK055_3135).
(S)-3-Hydroxybutanoyl-CoA <=> Acetoacetyl-CoA. (S)-3-Hydroxybutanoyl-CoA + NAD+ <=> Acetoacetyl-CoA + NADH + H+ (R01975, EC 1.1.1.35). Catalysed by 3-hydroxyacyl-CoA dehydrogenase / enoyl-CoA hydratase / 3-hydroxybutyryl-CoA epimerase: fadJ; 3-hydroxyacyl-CoA dehydrogenase / enoyl-CoA hydratase / 3-hydroxybutyryl-CoA epimerase / enoyl-CoA isomerase: fadB.
(S)-3-Hydroxybutanoyl-CoA <=> Acetoacetyl-CoA. (S)-3-Hydroxybutanoyl-CoA + NADP+ <=> Acetoacetyl-CoA + NADPH + H+ (R01976, EC 1.1.1.157). Catalysed by 3-hydroxybutyryl-CoA dehydrogenase: VK055_0412, paaC (VK055_1034).
(S)-3-Hydroxybutanoyl-CoA <=> (R)-3-Hydroxybutanoyl-CoA (R03276, EC 5.1.2.3). Catalysed by 3-hydroxyacyl-CoA dehydrogenase / enoyl-CoA hydratase / 3-hydroxybutyryl-CoA epimerase: fadJ; 3-hydroxyacyl-CoA dehydrogenase / enoyl-CoA hydratase / 3-hydroxybutyryl-CoA epimerase / enoyl-CoA isomerase: fadB.
Glutaconyl-1-CoA => Crotonoyl-CoA. Glutaconyl-1-CoA <=> Crotonoyl-CoA + CO2 (R03028, EC 1.3.8.6, 7.2.4.5). Catalysed by carboxybiotin decarboxylase: oadB (VK055_2545), oadB2 (VK055_3841).
meso-2,3-Butanediol <=> (R)-Acetoin. meso-2,3-Butanediol + NAD+ <=> (R)-Acetoin + NADH + H+ (R10505, EC 1.1.1.-). Catalysed by meso-butanediol dehydrogenase / (S,S)-butanediol dehydrogenase / diacetyl reductase: budC.

This pathway is Butanoate metabolism - Klebsiella pneumoniae subsp. pneumoniae ATCC 43816 KPPR1.
KEGG pathway kpt00650
Class: Metabolism > Carbohydrate metabolism
